Flavonoid, isoflavonoid, and polyphenol metabolism in Escherichia coli CFT073
Subsystem of AGORA2 Escherichia coli CFT073, a genome-scale metabolic model of Escherichia coli CFT073, version 2.01. It holds 23 reactions and 21 genes.

1. S-Adenosyl-L-methionine:zymosterol C-methyltransferase
   S-Adenosyl-L-methionine + zymosterol ⇌ S-Adenosyl-L-homocysteine + Fecosterol + H+  (cytosol)
   Genes: C_RS16235 or WP_000816232.1

2. S-Adenosyl-L-methionine: Cycloartenol Methyltransferase
   S-Adenosyl-L-methionine + Cycloartenol ⇌ 24-Methylenecycloartanol + S-Adenosyl-L-homocysteine + H+  (cytosol)
   Genes: C_RS16235 or WP_000816232.1

3. S-Adenosyl-L-methionine:cytochrome-c-L-lysine N6-methyltransferase
   Protein N6,N6-dimethyl-L-lysine + S-Adenosyl-L-methionine ⇌ Protein N6,N6,N6-trimethyl-L-lysine + S-Adenosyl-L-homocysteine  (cytosol)
   Genes: C_RS13160

4. S-Adenosyl-L-methionine:calmodulin-L-lysine N6-methyltransferase
   S-Adenosyl-L-methionine + Calmodulin L-lysine ⇌ S-Adenosyl-L-homocysteine + Calmodulin N6-methyl-L-lysine + H+  (cytosol)
   Genes: C_RS13160

5. S-adenosyl-L-methionine:16-methoxy-2,3-dihydro-3-hydroxytabersonine N-methyltransferase
   16-Methoxy-2,3-dihydro-3-hydroxytabersonine + S-Adenosyl-L-methionine ⇌ S-Adenosyl-L-homocysteine + Deacetoxyvindoline + H+  (cytosol)
   Genes: WP_000805462.1 or C_RS00775

6. S-Adenosyl-L-methionine:5,7,4-trihydroxyflavone 4-O-methyltransferase
   S-Adenosyl-L-methionine + Apigenin ⇌ Acacetin + S-Adenosyl-L-homocysteine + H+  (cytosol)
   Genes: C_RS09710 or WP_000098896.1

7. hydroxycinnamoyl-CoA:anthocyanidin 3,5-diglucoside 5-O-glucoside-6-O-hydroxycinnamoyltransferase
   Caffeoyl-CoA + Pelargonidin 3,5-di-beta-D-glucoside ⇌ CoA + H+ + Pelargonidin 3-glucoside 5-caffeoylglucoside  (cytosol)
   Genes: C_RS21950

8. hydroxycinnamoyl-CoA:anthocyanidin 3,5-diglucoside 5-O-glucoside-6-O-hydroxycinnamoyltransferase
   Caffeoyl-CoA + Delphinidin 3,5-diglucoside ⇌ CoA + Delphinidin 3-glucoside 5-caffoyl-glucoside + H+  (cytosol)
   Genes: C_RS21950

9. hydroxycinnamoyl-CoA:anthocyanidin 3,5-diglucoside 5-O-glucoside-6-O-hydroxycinnamoyltransferase
   4-coumaroyl-CoA(4-) + Pelargonidin 3,5-di-beta-D-glucoside ⇌ Pelargonidin 3-O-beta-D-glucoside 5-O-(6-coumaroyl-beta-D-glucoside) + CoA  (cytosol)
   Genes: C_RS21950

10. hydroxycinnamoyl-CoA:anthocyanidin 3,5-diglucoside 5-O-glucoside-6-O-hydroxycinnamoyltransferase
   4-coumaroyl-CoA(4-) + Delphinidin 3,5-diglucoside ⇌ Delphinidin 3-O-beta-D-glucoside 5-O-(6-coumaroyl-beta-D-glucoside) + CoA  (cytosol)
   Genes: C_RS21950

11. hydroxycinnamoyl-CoA:anthocyanidin 3,5-diglucoside 5-O-glucoside-6-O-hydroxycinnamoyltransferase
   Caffeoyl-CoA + Cyanin ⇌ Cyanidin 3-glucoside 5-caffeoylglucoside + CoA + H+  (cytosol)
   Genes: C_RS21950

12. hydroxycinnamoyl-CoA:anthocyanidin 3,5-diglucoside 5-O-glucoside-6-O-hydroxycinnamoyltransferase
   4-coumaroyl-CoA(4-) + Cyanin ⇌ Cyanidin 3-O-beta-D-glucoside 5-O-(6-coumaroyl-beta-D-glucoside) + CoA  (cytosol)
   Genes: C_RS21950

13. Kievitone-hydrate hydro-lyase
   Kievitone hydrate ⇌ H2O + Kievitone  (cytosol)
   Genes: C_RS08175

14. 4-Methylumbelliferyl-acetate acylhydrolase
   4-Methylumbelliferyl acetate + H2O ⇌ Acetate + H+ + Hymecromone  (cytosol)
   Genes: WP_000801819.1 or C_RS02740

15. Malonyl-CoA:anthranilate N-malonyltransferase
   anthranilate + Malonyl-CoA ⇌ CoA + N-Malonylanthranilate  (cytosol)
   Genes: C_RS00930 or WP_001186653.1

16. (R)-mandelate:NAD+ 2-oxidoreductase
   NAD+ + (R)-Mandelate ⇌ Benzoylformate + H+ + NADH  (cytosol)
   Genes: WP_000799949.1 or C_RS19975 or WP_001289179.1

17. quercetin:oxygen 2,3-oxidoreductase (decyclizing)
   O2 + Quercetin ⇌ 2-Protocatechoylphloroglucinolcarboxylate + carbon monoxide  (cytosol)
   Genes: WP_000639816.1

18. (R)-(+)-Citronellal:NAD+ Oxidoreductase
   H2O + NAD+ + (R)-(+)-Citronellal ⇌ Citronellate + 2 H+ + NADH  (cytosol)
   Genes: WP_001289179.1 or C_RS19975 or WP_000799949.1

19. (S)-(-)-Citronellal:NAD+ Oxidoreductase
   H2O + NAD+ + (S)-3,7-Dimethyloct-6-enal ⇌ Citronellate + 2 H+ + NADH  (cytosol)
   Genes: WP_001289179.1 or WP_000799949.1 or C_RS19975

20. thiomorpholine-3-carboxylate:NADP+ 5,6-oxidoreductase
   NADP+ + Thiomorpholine 3-carboxylate ⇌ 3,4-Dehydrothiomorpholine-3-carboxylate + H+ + NADPH  (cytosol)
   Genes: C_RS05085 or WP_001179443.1

21. thiomorpholine-3-carboxylate:NAD+ 5,6-oxidoreductase
   NAD+ + Thiomorpholine 3-carboxylate ⇌ 3,4-Dehydrothiomorpholine-3-carboxylate + H+ + NADH  (cytosol)
   Genes: WP_001179443.1 or C_RS05085

22. violaxanthin-neoxanthin isomerase (epoxide-opening)
   Violaxanthin ⇌ Neoxanthin  (cytosol)
   Genes: C_RS03935 or C_RS25905

23. violaxanthin-neoxanthin isomerase (epoxide-opening)
   9-cis-Neoxanthin ⇌ 9-cis-Violaxanthin  (cytosol)
   Genes: C_RS25905 or C_RS03935